bin31_SPAdes_re-assembly_contigs.fa_assembly.RAST.mdl (vicru93/Community-scale-metabolic-modelling-in-AD): Galactose metabolism
Organism: an organism or community that the file does not name
17 reactions and 48 genes.
The model file names no subsystems; reactions are grouped by the subsystem or pathway that their identifiers have in BiGG, VMH, KEGG or MetaCyc, so a group may be only a fragment of its pathway.

reaction | equation | compartment | EC | gene rule | PMID
rxn02316_c0: UTP:D-Tagatose 6-phosphate 1-phosphotransferase | UTP + D-Tagatose 6-phosphate => UDP + H+ + D-Tagatose 1,6-biphosphate | cytosol | 2.7.1.11 | bin31_SPAdes_re-assembly_contigs.fa_assembly.RAST.CDS.80_mRNA and bin31_SPAdes_re-assembly_contigs.fa_assembly.RAST.CDS.80 | -
rxn02314_c0: ATP:D-tagatose-6-phosphate 1-phosphotransferase | ATP + D-Tagatose 6-phosphate <=> ADP + H+ + D-Tagatose 1,6-biphosphate | cytosol | 2.7.1.11, 2.7.1.56, 2.7.1.144 | bin31_SPAdes_re-assembly_contigs.fa_assembly.RAST.CDS.80_mRNA and bin31_SPAdes_re-assembly_contigs.fa_assembly.RAST.CDS.80 | -
rxn02317_c0: ITP:D-Tagatose 6-phosphate 1-phosphotransferase | ITP + D-Tagatose 6-phosphate <=> H+ + IDP + D-Tagatose 1,6-biphosphate | cytosol | 2.7.1.11 | bin31_SPAdes_re-assembly_contigs.fa_assembly.RAST.CDS.80_mRNA and bin31_SPAdes_re-assembly_contigs.fa_assembly.RAST.CDS.80 | -
rxn00890_c0: 3-O-alpha-D-Galactosyl-1D-myo-inositol galactohydrolase | H2O + Galactinol <=> Galactose + L-Inositol | cytosol | 3.2.1.22 | bin31_SPAdes_re-assembly_contigs.fa_assembly.RAST.CDS.1723 and bin31_SPAdes_re-assembly_contigs.fa_assembly.RAST.CDS.403 and bin31_SPAdes_re-assembly_contigs.fa_assembly.RAST.CDS.1723_mRNA and bin31_SPAdes_re-assembly_contigs.fa_assembly.RAST.CDS.403_mRNA | -
rxn00977_c0: Epimelibiose galactohydrolase | H2O + Epimelibiose <=> Galactose + D-Mannose | cytosol | 3.2.1.22 | bin31_SPAdes_re-assembly_contigs.fa_assembly.RAST.CDS.1723 and bin31_SPAdes_re-assembly_contigs.fa_assembly.RAST.CDS.403 and bin31_SPAdes_re-assembly_contigs.fa_assembly.RAST.CDS.1723_mRNA and bin31_SPAdes_re-assembly_contigs.fa_assembly.RAST.CDS.403_mRNA | -
rxn00817_c0: melibiose galactohydrolase | H2O + Melibiose <=> D-Glucose + Galactose | cytosol | 3.2.1.22 | bin31_SPAdes_re-assembly_contigs.fa_assembly.RAST.CDS.1723 and bin31_SPAdes_re-assembly_contigs.fa_assembly.RAST.CDS.403 and bin31_SPAdes_re-assembly_contigs.fa_assembly.RAST.CDS.1723_mRNA and bin31_SPAdes_re-assembly_contigs.fa_assembly.RAST.CDS.403_mRNA | -
rxn00819_c0: Galactosylglycerol galactohydrolase | H2O + Galactosylglycerol <=> Glycerol + Galactose | cytosol | 3.2.1.22 | bin31_SPAdes_re-assembly_contigs.fa_assembly.RAST.CDS.1723 and bin31_SPAdes_re-assembly_contigs.fa_assembly.RAST.CDS.403 and bin31_SPAdes_re-assembly_contigs.fa_assembly.RAST.CDS.1723_mRNA and bin31_SPAdes_re-assembly_contigs.fa_assembly.RAST.CDS.403_mRNA | -
rxn00808_c0: ATP:D-galactose 1-phosphotransferase | ATP + Galactose => ADP + H+ + D-Galactose 1-phosphate | cytosol | 2.7.1.6 | bin31_SPAdes_re-assembly_contigs.fa_assembly.RAST.CDS.413 and bin31_SPAdes_re-assembly_contigs.fa_assembly.RAST.CDS.413_mRNA and bin31_SPAdes_re-assembly_contigs.fa_assembly.RAST.CDS.1833_mRNA and bin31_SPAdes_re-assembly_contigs.fa_assembly.RAST.CDS.2238 and bin31_SPAdes_re-assembly_contigs.fa_assembly.RAST.CDS.2238_mRNA and bin31_SPAdes_re-assembly_contigs.fa_assembly.RAST.CDS.1833 | -
rxn15121_c0: ATP:D-galactose 1-phosphotransferase | ATP + alpha-D-Galactose <=> ADP + H+ + D-Galactose 1-phosphate | cytosol | 2.7.1.6 | bin31_SPAdes_re-assembly_contigs.fa_assembly.RAST.CDS.413 and bin31_SPAdes_re-assembly_contigs.fa_assembly.RAST.CDS.413_mRNA and bin31_SPAdes_re-assembly_contigs.fa_assembly.RAST.CDS.1833_mRNA and bin31_SPAdes_re-assembly_contigs.fa_assembly.RAST.CDS.2238 and bin31_SPAdes_re-assembly_contigs.fa_assembly.RAST.CDS.2238_mRNA and bin31_SPAdes_re-assembly_contigs.fa_assembly.RAST.CDS.1833 | -
rxn02093_c0: Melibiitol galactohydrolase | H2O + Melibiitol <=> Galactose + Sorbitol | cytosol | 3.2.1.22 | bin31_SPAdes_re-assembly_contigs.fa_assembly.RAST.CDS.1723 and bin31_SPAdes_re-assembly_contigs.fa_assembly.RAST.CDS.403 and bin31_SPAdes_re-assembly_contigs.fa_assembly.RAST.CDS.1723_mRNA and bin31_SPAdes_re-assembly_contigs.fa_assembly.RAST.CDS.403_mRNA | -
rxn40368_c0: D-galactose 1-epimerase | Galactose <=> alpha-D-Galactose | cytosol | - | bin31_SPAdes_re-assembly_contigs.fa_assembly.RAST.CDS.1845 and bin31_SPAdes_re-assembly_contigs.fa_assembly.RAST.CDS.658_mRNA and bin31_SPAdes_re-assembly_contigs.fa_assembly.RAST.CDS.658 and bin31_SPAdes_re-assembly_contigs.fa_assembly.RAST.CDS.2180 and bin31_SPAdes_re-assembly_contigs.fa_assembly.RAST.CDS.1845_mRNA and bin31_SPAdes_re-assembly_contigs.fa_assembly.RAST.CDS.2180_mRNA | -
rxn15230_c0: Lactose galactohydrolase | H2O + LACT <=> Galactose + ALPHA-D-GLUCOSE | cytosol | 3.2.1.108, 3.2.1.23 | bin31_SPAdes_re-assembly_contigs.fa_assembly.RAST.CDS.2318 and bin31_SPAdes_re-assembly_contigs.fa_assembly.RAST.CDS.1360 and bin31_SPAdes_re-assembly_contigs.fa_assembly.RAST.CDS.660 and bin31_SPAdes_re-assembly_contigs.fa_assembly.RAST.CDS.1428 and bin31_SPAdes_re-assembly_contigs.fa_assembly.RAST.CDS.1358 and bin31_SPAdes_re-assembly_contigs.fa_assembly.RAST.CDS.2321_mRNA and bin31_SPAdes_re-assembly_contigs.fa_assembly.RAST.CDS.786 and bin31_SPAdes_re-assembly_contigs.fa_assembly.RAST.CDS.1769_mRNA and bin31_SPAdes_re-assembly_contigs.fa_assembly.RAST.CDS.1696 and bin31_SPAdes_re-assembly_contigs.fa_assembly.RAST.CDS.2237_mRNA and bin31_SPAdes_re-assembly_contigs.fa_assembly.RAST.CDS.1360_mRNA and bin31_SPAdes_re-assembly_contigs.fa_assembly.RAST.CDS.1428_mRNA and bin31_SPAdes_re-assembly_contigs.fa_assembly.RAST.CDS.660_mRNA and bin31_SPAdes_re-assembly_contigs.fa_assembly.RAST.CDS.2321 and bin31_SPAdes_re-assembly_contigs.fa_assembly.RAST.CDS.786_mRNA and bin31_SPAdes_re-assembly_contigs.fa_assembly.RAST.CDS.2146 and bin31_SPAdes_re-assembly_contigs.fa_assembly.RAST.CDS.1696_mRNA and bin31_SPAdes_re-assembly_contigs.fa_assembly.RAST.CDS.1738_mRNA and bin31_SPAdes_re-assembly_contigs.fa_assembly.RAST.CDS.698_mRNA and bin31_SPAdes_re-assembly_contigs.fa_assembly.RAST.CDS.2318_mRNA and bin31_SPAdes_re-assembly_contigs.fa_assembly.RAST.CDS.2146_mRNA and bin31_SPAdes_re-assembly_contigs.fa_assembly.RAST.CDS.698 and bin31_SPAdes_re-assembly_contigs.fa_assembly.RAST.CDS.2237 and bin31_SPAdes_re-assembly_contigs.fa_assembly.RAST.CDS.1358_mRNA and bin31_SPAdes_re-assembly_contigs.fa_assembly.RAST.CDS.1738 and bin31_SPAdes_re-assembly_contigs.fa_assembly.RAST.CDS.1769 | -
rxn02315_c0: CTP:D-Tagatose 6-phosphate 1-phosphotransferase | CTP + D-Tagatose 6-phosphate => H+ + CDP + D-Tagatose 1,6-biphosphate | cytosol | 2.7.1.11 | bin31_SPAdes_re-assembly_contigs.fa_assembly.RAST.CDS.80_mRNA and bin31_SPAdes_re-assembly_contigs.fa_assembly.RAST.CDS.80 | -
rxn00214_c0: UDPglucose 4-epimerase | UDP-glucose <=> UDP-galactose | cytosol | 5.1.3.2 | bin31_SPAdes_re-assembly_contigs.fa_assembly.RAST.CDS.1333 and bin31_SPAdes_re-assembly_contigs.fa_assembly.RAST.CDS.1333_mRNA and bin31_SPAdes_re-assembly_contigs.fa_assembly.RAST.CDS.1028 and bin31_SPAdes_re-assembly_contigs.fa_assembly.RAST.CDS.1028_mRNA | -
rxn02596_c0: a-galactosidase (stachyose) | H2O + Stachyose => Galactose + Melitose | cytosol | 3.2.1.22 | bin31_SPAdes_re-assembly_contigs.fa_assembly.RAST.CDS.1723 and bin31_SPAdes_re-assembly_contigs.fa_assembly.RAST.CDS.403 and bin31_SPAdes_re-assembly_contigs.fa_assembly.RAST.CDS.1723_mRNA and bin31_SPAdes_re-assembly_contigs.fa_assembly.RAST.CDS.403_mRNA | -
rxn00818_c0: Raffinose galactohydrolase | H2O + Melitose => Sucrose + Galactose | cytosol | 3.2.1.22 | bin31_SPAdes_re-assembly_contigs.fa_assembly.RAST.CDS.1723 and bin31_SPAdes_re-assembly_contigs.fa_assembly.RAST.CDS.403 and bin31_SPAdes_re-assembly_contigs.fa_assembly.RAST.CDS.1723_mRNA and bin31_SPAdes_re-assembly_contigs.fa_assembly.RAST.CDS.403_mRNA | -
rxn03838_c0: rxn03838 | H2O + Manninotriose => Galactose + Melibiose | cytosol | 3.2.1.22 | bin31_SPAdes_re-assembly_contigs.fa_assembly.RAST.CDS.1723 and bin31_SPAdes_re-assembly_contigs.fa_assembly.RAST.CDS.403 and bin31_SPAdes_re-assembly_contigs.fa_assembly.RAST.CDS.1723_mRNA and bin31_SPAdes_re-assembly_contigs.fa_assembly.RAST.CDS.403_mRNA | -